Heme synthesis in Escherichia coli DEC4E
Subsystem of AGORA2 Escherichia coli DEC4E, a genome-scale metabolic model of Escherichia coli DEC4E, version 2.01. It holds 9 reactions and 11 genes.

reaction | equation | compartment | EC | gene rule | PMID
FCLTc: Ferrochelatase, Cytosol | Fe2+ + Protoporphyrin => 2 proton + Protoheme | cytosol | - | BC73_RS21910 | -
HEMEOS: Heme O synthase | Farnesyl diphosphate + Water + Protoheme => Heme O + Diphosphate | cytosol | 2.5.1.- | BC73_RS22145 | -
G1SAT: glutamate-1-semialdehyde aminotransferase | L-Glutamate 1-semialdehyde <=> 5-Amino-4-oxopentanoate | cytosol | 5.4.3.8 | BC73_RS23670 | -
PPBNGS: Porphobilinogen Synthase | 2 5-Amino-4-oxopentanoate => 2 Water + proton + Porphobilinogen | cytosol | 4.2.1.24 | BC73_RS22440 | -
HMBS: Hydroxymethylbilane Synthase | Water + 4 Porphobilinogen => Hydroxymethylbilane + 4 Ammonium | cytosol | 2.5.1.61, 4.3.1.8 | BC73_RS24025 | -
UPP3S: Uroporphyrinogen-Iii Synthase | Hydroxymethylbilane => Water + Uroporphyrinogen III | cytosol | 4.2.1.75 | (WP_000026069.1 or BC73_RS24020) or (WP_001275870.1 or BC73_RS22615) | -
UPPDC1: Uroporphyrinogen Decarboxylase (Uroporphyrinogen Iii) | 4 proton + Uroporphyrinogen III => 4 Carbon dioxide + Coproporphyrinogen III | cytosol | 4.1.1.37 | BC73_RS02410 | -
CPPPGO: Coproporphyrinogen Oxidase (O2 Required) | Coproporphyrinogen III + 2 proton + O2 => 2 Carbon dioxide + 2 Water + Protoporphyrinogen IX | cytosol | 1.3.3.3 | BC73_RS09720 | -
UPPDC2b: uroporphyrinogen decarboxylase (uroporphyrinogen I) | UroporphyrinogenI + 4 proton => 4 Carbon dioxide + Coproporphyrinogen I | cytosol | 4.1.1.37 | BC73_RS02410 | -